iIS312_Epimastigote (SBRG/bigg_models_data): Glycolysis/Gluconeogenesis
Organism: an organism or community that the file does not name
29 reactions and 30 genes.

reaction | equation | compartment | EC | gene rule | PMID
fumaratereductase,nad,glycosome | Fumarate + H+ + NADH <-> NAD+ + Succinate | glycosome | - | TCDM_07892 | -
phosphoglyceratekinase | 3-Phospho-D-glyceroyl phosphate + ADP C10H12N5O10P2 <-> 3-Phospho-D-glycerate + ATP C10H12N5O13P3 | cytosol | 2.7.2.3 | TCDM_02085 or TCDM_04469 | -
phosphoglyceratemutase | 3-Phospho-D-glycerate <-> D-Glycerate 2-phosphate | cytosol | 5.4.2.1, 5.4.2.11, 5.4.2.12 | TCDM_02244 or TCDM_09487 or TCDM_05955 | -
enolase | D-Glycerate 2-phosphate <-> H2O + Phosphoenolpyruvate | cytosol | 4.2.1.11 | TCDM_02738 or TCDM_04067 | -
pyruvatekinase | ADP C10H12N5O10P2 + H+ + Phosphoenolpyruvate -> ATP C10H12N5O13P3 + Pyruvate | cytosol | 2.7.1.40 | TCDM_00417 | -
glycerol-3-phosphatedehydrogenase(FAD),mitochondrial | FAD [mitochondria] + Glycerol 3-phosphate [cytosol] -> Dihydroxyacetone phosphate [cytosol] + FADH2 [mitochondria] | several | - | TCDM_01026 | - Closed in the default model.
glucose-6-phosphateisomerase,glycosome | g6p DASH A x <-> g6p DASH B x | glycosome | - | TCDM_05039 | -
glucose-6-phosphateisomerase,glycosome | g6p DASH B x <-> D-Fructose 6-phosphate | glycosome | - | TCDM_05039 | -
glucose-6-phosphateisomerase,glycosome | g6p DASH A x <-> D-Fructose 6-phosphate | glycosome | - | TCDM_05039 | -
phosphofructokinase,glycosome | ATP C10H12N5O13P3 + D-Fructose 6-phosphate -> ADP C10H12N5O10P2 + D-Fructose 1,6-bisphosphate + H+ | glycosome | - | TCDM_00278 | -
fructosebisphosphatase,glycosomal | D-Fructose 1,6-bisphosphate + H2O -> D-Fructose 6-phosphate + Phosphate | glycosome | - | TCDM_05648 | -
fructose-bisphosphatealdolase,glycosome | D-Fructose 1,6-bisphosphate <-> Dihydroxyacetone phosphate + Glyceraldehyde 3-phosphate | glycosome | - | TCDM_01107 | -
triose-phosphateisomerase,glycosome | Dihydroxyacetone phosphate <-> Glyceraldehyde 3-phosphate | glycosome | - | TCDM_00802 | -
glyceraldehyde-3-phosphatedehydrogenase,glycosome | Glyceraldehyde 3-phosphate + NAD+ + Phosphate <-> 3-Phospho-D-glyceroyl phosphate + H+ + NADH | glycosome | - | TCDM_02134 or TCDM_07514 or TCDM_12034 or TCDM_13011 | -
phosphoglyceratekinase | 3-Phospho-D-glyceroyl phosphate + ADP C10H12N5O10P2 <-> 3-Phospho-D-glycerate + ATP C10H12N5O13P3 | glycosome | - | TCDM_14526 | -
glycerol-3-phosphatedehydrogenase(nad) | Dihydroxyacetone phosphate + H+ + NADH -> Glycerol 3-phosphate + NAD+ | glycosome | - | TCDM_07435 | -
glycerolkinase(reversible),glycosome | ATP C10H12N5O13P3 + Glycerol <-> ADP C10H12N5O10P2 + Glycerol 3-phosphate + H+ | glycosome | - | TCDM_00189 | -
aldose1epimerase-likeprotein | a DASH D DASH glucose x <-> b DASH D DASH glucose x | glycosome | - | TCDM_08335 | -
Glucokinase | ATP C10H12N5O13P3 + b DASH D DASH glucose x -> ADP C10H12N5O10P2 + g6p DASH B x + H+ | glycosome | - | TCDM_06590 | -
Pyruvate,phosphatedikinase.,glycosome | ATP C10H12N5O13P3 + Phosphate + Pyruvate <-> AMP C10H12N5O7P + H+ + Phosphoenolpyruvate + Diphosphate | glycosome | - | TCDM_00696 | -
phosphoenolpyruvatecarboxykinase,atp | ATP C10H12N5O13P3 + Oxaloacetate <-> ADP C10H12N5O10P2 + CO2 + Phosphoenolpyruvate | glycosome | - | TCDM_05454 | -
hexokinase(D-glucose:ATP) | a DASH D DASH glucose c + ATP C10H12N5O13P3 -> ADP C10H12N5O10P2 + g6p DASH A c + H+ | cytosol | - | TCDM_04644 | -
glucose-6-phosphateisomerase,glycosome | g6p DASH A c <-> g6p DASH B c | cytosol | - | TCDM_05039 | -
glucose-6-phosphateisomerase,glycosome | g6p DASH B c <-> D-Fructose 6-phosphate | cytosol | - | TCDM_05039 | -
glucose-6-phosphateisomerase,glycosome | g6p DASH A c <-> D-Fructose 6-phosphate | cytosol | - | TCDM_05039 | -
fructosebisphosphatase | D-Fructose 1,6-bisphosphate + H2O -> D-Fructose 6-phosphate + Phosphate | cytosol | 3.1.3.11 | TCDM_05648 | -
fumarase,glycosome | Fumarate + H2O <-> mal DASH L x | glycosome | - | TCDM_00874 | -
malatedehydrogenase,peroxisomal | mal DASH L x + NAD+ <-> H+ + NADH + Oxaloacetate | glycosome | - | TCDM_04026 or TCDM_10378 | -
fumarase,cytosol | Fumarate + H2O <-> mal DASH L c | cytosol | 4.2.1.2 | TCDM_00874 | -